protein Pupylation and dePupylation in Bifidobacterium catenulatum DSM 16992 = JCM 1194 = LMG 11043
Subsystem of Generated by homology with MetaCyc database (JunGeng/Microbiota-D3), a genome-scale metabolic model of Bifidobacterium catenulatum DSM 16992 = JCM 1194 = LMG 11043. It holds 3 reactions and 2 genes.

1. Pup deamidase, EC 3.5.1.119
   C-terminal L-glutaminyl residue + H2O → ammonium + H+ + C-terminal L-glutamo group(2-)  (system)
   Genes: WP_003836492.1

2. prokaryotic ubiquitin-like protein ligase, EC 6.3.1.19
   ATP + Protein-L-lysine + C-terminal L-glutamo group(2-) → ADP + N6-([prokaryotic ubiquitin-like protein]-gamma-L-glutamyl)-[protein]-L-lysine + H+ + phosphate  (system)
   Genes: pafA [WP_033513169.1]

3. N6-([prokaryotic ubiquitin-like protein]-gamma-L-glutamyl)-[protein]-L-lysine hydrolase
   N6-([prokaryotic ubiquitin-like protein]-gamma-L-glutamyl)-[protein]-L-lysine + H2O → Protein-L-lysine + C-terminal L-glutamo group(2-)  (system)
   Genes: WP_003836492.1

Genes: WP_003836492.1, pafA